AGORA2 Helicobacter pylori GAM120Ai: Purine synthesis
Organism: Helicobacter pylori GAM120Ai
11 reactions and 7 genes.
Reactions are grouped by the subsystem they have in other AGORA2 strains.

1. adenylsuccinate lyase, EC 4.3.2.2
   N6-(1,2-Dicarboxyethyl)-AMP ⇌ AMP + Fumarate  (cytoplasm)
   Genes: WP_001932528.1 or HMPREF1401_RS07555 or HMPREF1401_RS07555 or WP_001932528.1
   Rhea 16856; KEGG R01083; MetaNetX MNXR95493

2. adenylosuccinate lyase, EC 4.3.2.2
   (S)-2-[5-Amino-1-(5-phospho-D-ribosyl)imidazole-4-carboxamido]succinate ⇌ 5-Amino-1-(5-Phospho-D-ribosyl)imidazole-4-carboxamide + Fumarate  (cytoplasm)
   Genes: HMPREF1401_RS07555 or WP_001932528.1 or HMPREF1401_RS07555 or WP_001932528.1
   MetaNetX MNXR95494

3. Phosphoribosylaminoimidazolecarboxamide Formyltransferase, EC 2.1.2.3
   10-Formyltetrahydrofolate + 5-Amino-1-(5-Phospho-D-ribosyl)imidazole-4-carboxamide ⇌ 5-Formamido-1-(5-phospho-D-ribosyl)imidazole-4-carboxamide + 5,6,7,8-Tetrahydrofolate  (cytoplasm)
   Rhea 22195; KEGG R04560; MetaNetX MNXR95639

4. IMP Cyclohydrolase, EC 2.1.2.3, 3.5.4.10
   H2O + IMP ⇌ 5-Formamido-1-(5-phospho-D-ribosyl)imidazole-4-carboxamide  (cytoplasm)
   Rhea 18448; KEGG R01127; MetaNetX MNXR100783

5. Glutamine Phosphoribosyldiphosphate Amidotransferase, EC 2.4.2.14
   L-glutamine + H2O + 5-Phospho-alpha-D-ribose 1-diphosphate → L-glutamate + Diphosphate + 5-Phospho-beta-D-ribosylamine  (cytoplasm)
   Genes: WP_025451770.1 or WP_001937822.1 or HMPREF1401_RS03610
   Rhea 14908; KEGG R01072; MetaNetX MNXR100287

6. phosphoribosylglycinamide synthetase, EC 6.3.4.13
   ATP + Glycine + 5-Phospho-beta-D-ribosylamine → ADP + N1-(5-Phospho-D-ribosyl)glycinamide + H+ + phosphate  (cytoplasm)
   Genes: 1159029.3.1245.peg
   MetaNetX MNXR69784

7. phosphoribosylglycinamide formyltransferase, irreversible, EC 2.1.2.2
   10-Formyltetrahydrofolate + N1-(5-Phospho-D-ribosyl)glycinamide → N2-Formyl-N1-(5-phospho-D-ribosyl)glycinamide + H+ + 5,6,7,8-Tetrahydrofolate  (cytoplasm)
   MetaNetX MNXR2551

8. Phosphoribosylformylglycinamidine Synthase, EC 6.3.5.3
   ATP + N2-Formyl-N1-(5-phospho-D-ribosyl)glycinamide + L-glutamine + H2O → ADP + 2-(Formamido)-N1-(5-phospho-D-ribosyl)acetamidine + L-glutamate + H+ + phosphate  (cytoplasm)
   MetaNetX MNXR103165

9. phosphoribosylaminoimidazole synthase, EC 6.3.3.1
   ATP + 2-(Formamido)-N1-(5-phospho-D-ribosyl)acetamidine → ADP + 5-amino-1-(5-phospho-D-ribosyl)imidazole + 2 H+ + phosphate  (cytoplasm)
   Genes: 1159029.3.475_11.peg
   MetaNetX MNXR103157

10. Phosphoribosylaminoimidazole carboxylase, EC 4.1.1.21
   5-amino-1-(5-phospho-D-ribosyl)imidazole + ATP + Bicarbonate → 5-amino-1-(5-phospho-D-ribosyl)imidazole-4-carboxylate + ADP + H+ + phosphate  (cytoplasm)
   MetaNetX MNXR79878

11. phosphoribosylaminoimidazolesuccinocarboxamide synthase, EC 6.3.2.6
   5-amino-1-(5-phospho-D-ribosyl)imidazole-4-carboxylate + L-aspartate + ATP → (S)-2-[5-Amino-1-(5-phospho-D-ribosyl)imidazole-4-carboxamido]succinate + ADP + H+ + phosphate  (cytoplasm)
   MetaNetX MNXR103158

Genes: WP_001932528.1, HMPREF1401_RS07555, WP_025451770.1, WP_001937822.1, HMPREF1401_RS03610, 1159029.3.1245.peg, 1159029.3.475_11.peg